119857.297 (emmamglass/PATHGENN): Fatty acid elongation
Organism: Francisella tularensis subsp. holarctica
19 reactions and 3 genes.
The model file names no subsystems; reactions are grouped by the subsystem or pathway that their identifiers have in BiGG, VMH, KEGG or MetaCyc, so a group may be only a fragment of its pathway.
The model names genes by KEGG entries, such as dex:HWD60_13890. These are probably homologs, not this organism's own genes.

1. (3S)-3-Hydroxyacyl-CoA hydro-lyase (rxn06216_c), EC 4.2.1.-, 4.2.1.134, 4.2.1.17
   (S)-3-Hydroxyacyl-CoA <=> trans-2-Enoyl-CoA + H2O  (cytosol)
   Genes: dex:HWD60_13890

2. 3-ketoacyl-CoA thiolase (rxn19982_c), EC 2.3.1.16
   3-Oxododecanoyl-CoA + CoA <=> Acetyl-CoA + Decanoyl-CoA  (cytosol)
   Genes: ftu:FTT_1531

3. Acetyl-Coa C-Acyltransferase, Putative / 3-Ketoacyl-Coa Thiolase, Putative (rxn19980_c), EC 2.3.1.16, 2.3.1.9
   Acetyl-CoA + Butyryl-CoA <=> 3-Oxohexanoyl-CoA + CoA  (cytosol)
   Genes: ftu:FTT_1531

4. 3-Hydroxyacyl-Coa Dehydrogenase (C6:0) (rxn34734_c), EC 1.1.1.211, 1.1.1.35
   NADH + H+ + 3-Oxohexanoyl-CoA <=> NAD + (S)-Hydroxyhexanoyl-CoA  (cytosol)
   Genes: fth:FTH_0584

5. Enoyl-Coa Hydratase (C6:0) (rxn34728_c), EC 4.2.1.-, 4.2.1.17, 4.2.1.74
   (S)-Hydroxyhexanoyl-CoA <=> H2O + (2E)-Hexenoyl-CoA  (cytosol)
   Genes: dex:HWD60_13890

6. 3-ketoacyl-CoA thiolase (rxn19979_c), EC 2.3.1.155, 2.3.1.16
   3-Oxopalmitoyl-CoA + CoA <=> Acetyl-CoA + Myristoyl-CoA  (cytosol)
   Genes: ftu:FTT_1531

7. Acetyl-Coa C-Acyltransferase, Putative / 3-Ketoacyl-Coa Thiolase, Putative (rxn19989_c), EC 2.3.1.16
   Acetyl-CoA + Hexanoyl-CoA <=> 3-Oxooctanoyl-CoA + CoA  (cytosol)
   Genes: ftu:FTT_1531

8. 3-Hydroxyacyl-Coa Dehydrogenase (C8:0) (rxn34735_c), EC 1.1.1.211, 1.1.1.35
   NADH + H+ + 3-Oxooctanoyl-CoA <=> NAD + (S)-Hydroxyoctanoyl-CoA  (cytosol)
   Genes: fth:FTH_0584

9. Enoyl-Coa Hydratase (C8:0) (rxn34729_c), EC 4.2.1.17, 4.2.1.74
   (S)-Hydroxyoctanoyl-CoA <=> H2O + (2E)-Octenoyl-CoA  (cytosol)
   Genes: dex:HWD60_13890

10. 3-ketoacyl-CoA thiolase (rxn19986_c), EC 2.3.1.16
   3-Oxotetradecanoyl-CoA + CoA <=> Acetyl-CoA + Lauroyl-CoA  (cytosol)
   Genes: ftu:FTT_1531

11. 3-ketoacyl-CoA thiolase (rxn19988_c), EC 2.3.1.16
   3-Oxodecanoyl-CoA + CoA <=> Acetyl-CoA + Octanoyl-CoA  (cytosol)
   Genes: ftu:FTT_1531

12. 3-Hydroxyacyl-Coa Dehydrogenase (C16:0) (rxn34739_c), EC 1.1.1.211, 1.1.1.35
   NADH + H+ + 3-Oxopalmitoyl-CoA <=> NAD + (S)-3-Hydroxyhexadecanoyl-CoA  (cytosol)
   Genes: fth:FTH_0584

13. Enoyl-Coa Hydratase (C16:0) (rxn34733_c), EC 4.2.1.17, 4.2.1.74
   (S)-3-Hydroxyhexadecanoyl-CoA <=> H2O + (2E)-Hexadecenoyl-CoA  (cytosol)
   Genes: dex:HWD60_13890

14. 3-Hydroxyacyl-Coa Dehydrogenase (C10:0) (rxn34736_c), EC 1.1.1.211, 1.1.1.35
   NADH + H+ + 3-Oxodecanoyl-CoA <=> NAD + (S)-Hydroxydecanoyl-CoA  (cytosol)
   Genes: fth:FTH_0584

15. Enoyl-Coa Hydratase (C10:0) (rxn34730_c), EC 4.2.1.17, 4.2.1.74
   (S)-Hydroxydecanoyl-CoA <=> H2O + (2E)-Decenoyl-CoA  (cytosol)
   Genes: dex:HWD60_13890

16. 3-Hydroxyacyl-Coa Dehydrogenase (C12:0) (rxn34737_c), EC 1.1.1.211, 1.1.1.35
   NADH + H+ + 3-Oxododecanoyl-CoA <=> NAD + (S)-3-Hydroxydodecanoyl-CoA  (cytosol)
   Genes: fth:FTH_0584

17. Enoyl-Coa Hydratase (C12:0) (rxn34731_c), EC 4.2.1.17, 4.2.1.74
   (S)-3-Hydroxydodecanoyl-CoA <=> H2O + (2E)-Dodecenoyl-CoA  (cytosol)
   Genes: dex:HWD60_13890

18. 3-Hydroxyacyl-Coa Dehydrogenase (C14:0) (rxn34738_c), EC 1.1.1.211, 1.1.1.35
   NADH + H+ + 3-Oxotetradecanoyl-CoA <=> NAD + (S)-3-Hydroxytetradecanoyl-CoA  (cytosol)
   Genes: fth:FTH_0584

19. Enoyl-Coa Hydratase (C14:0) (rxn34732_c), EC 4.2.1.17, 4.2.1.74
   (S)-3-Hydroxytetradecanoyl-CoA <=> H2O + (2E)-Tetradecenoyl-CoA  (cytosol)
   Genes: dex:HWD60_13890